Transport, Glycosomal in an organism or community that the file does not name
Subsystem of iIS312_Amastigote_20260219_4274 (ranaabarghout/kinGEMs), a genome-scale metabolic model of an organism or community that the file does not name. It holds 11 reactions.
The model file names no subsystems; reactions are grouped by the subsystem or pathway that their identifiers have in BiGG, VMH, KEGG or MetaCyc, so a group may be only a fragment of its pathway.

1. Cytoplasm2glycosome,dhap,glyc3p (GLYC3P_DHAPtg)
   Dihydroxyacetone phosphate [peroxisome/glyoxysome] + Glycerol 3-phosphate [cytosol] → Dihydroxyacetone phosphate [cytosol] + Glycerol 3-phosphate [peroxisome/glyoxysome]

2. Cytoplasm2glycosome,pep (PEPt)
   Phosphoenolpyruvate [cytosol] → Phosphoenolpyruvate [peroxisome/glyoxysome]

3. 3-Phospho-D-glycerate transport, glycosome to cytosol (3PGtx)
   3-Phospho-D-glycerate [peroxisome/glyoxysome] → 3-Phospho-D-glycerate [cytosol]

4. Pyruvate transport out of peroxisome into the cytosol (PYRt_x)
   Pyruvate [peroxisome/glyoxysome] → Pyruvate [cytosol]

5. Succinate transporter, peroxisome (SUCCtp)
   Succinate [cytosol] → Succinate [peroxisome/glyoxysome] Closed in the default model.

6. Phosphate transporter, peroxisome (PItx)
   Phosphate [cytosol] → Phosphate [peroxisome/glyoxysome]

7. Cytoplasm2glycosome,glyc (GLYCtg)
   Glycerol [cytosol] → Glycerol [peroxisome/glyoxysome]

8. Cytoplasm2glycosome,glucose (GLCBtg)
   B DASH D DASH glucose c [cytosol] → B DASH D DASH glucose c [peroxisome/glyoxysome]

9. Cytoplasm2glycosome,13dpg (13DPGtg)
   3-Phospho-D-glyceroyl phosphate [peroxisome/glyoxysome] → 3-Phospho-D-glyceroyl phosphate [cytosol]

10. Transport reaction for malate (MAL_Ltx)
   L-Malate [peroxisome/glyoxysome] → L-Malate [cytosol]

11. Cytoplasm2glycosome,glucose (GLCAtg)
   A DASH D DASH glucose c [cytosol] → A DASH D DASH glucose c [peroxisome/glyoxysome]